# Fatty acid metabolism - Helicobacter pylori UM066
KEGG pathway hpyu01212
Organism: Helicobacter pylori UM066 (Prokaryotes > Bacteria > Campylobacterota > Helicobacter)
Derived from the reference map by orthology, which does not show that the pathway is active here.
Class: Pathway map

Fatty acid biosynthesis, elongation (module M00083, complete in this genome)
1. Acetyl-[acyl-carrier protein] + Malonyl-[acyl-carrier protein] => Acetoacetyl-[acp]. Acetyl-[acyl-carrier protein] + Malonyl-[acyl-carrier protein] <=> Acetoacetyl-[acp] + CO2 + Acyl-carrier protein (R04355, EC 2.3.1.179). Catalysed by 3-oxoacyl-[acyl-carrier-protein] synthase II: K751_03415.
2. Acetoacetyl-[acp] => (3R)-3-Hydroxybutanoyl-[acyl-carrier protein]. (3R)-3-Hydroxybutanoyl-[acyl-carrier protein] + NADP+ <=> Acetoacetyl-[acp] + NADPH + H+ (R04533, EC 1.1.1.100). Catalysed by 3-oxoacyl-[acyl-carrier protein] reductase: K751_03425.
3. (3R)-3-Hydroxybutanoyl-[acyl-carrier protein] => But-2-enoyl-[acyl-carrier protein]. (3R)-3-Hydroxybutanoyl-[acyl-carrier protein] <=> But-2-enoyl-[acyl-carrier protein] + H2O (R04428, EC 4.2.1.59). Catalysed by 3-hydroxyacyl-[acyl-carrier-protein] dehydratase: K751_07605.
4. But-2-enoyl-[acyl-carrier protein] => Butyryl-[acp]. Butyryl-[acp] + NAD+ <=> But-2-enoyl-[acyl-carrier protein] + NADH + H+ (R04429, EC 1.3.1.9). Catalysed by enoyl-[acyl-carrier protein] reductase I: K751_06660. Alternatively: Butyryl-[acp] + NADP+ <=> But-2-enoyl-[acyl-carrier protein] + NADPH + H+ (R04430, EC 1.3.1.10). Catalysed by enoyl-[acyl-carrier protein] reductase I: K751_06660.
5. Butyryl-[acp] + Malonyl-[acyl-carrier protein] => 3-Oxohexanoyl-[acp]. Butyryl-[acp] + Malonyl-[acyl-carrier protein] <=> 3-Oxohexanoyl-[acp] + CO2 + Acyl-carrier protein (R04952, EC 2.3.1.179). Catalysed by 3-oxoacyl-[acyl-carrier-protein] synthase II: K751_03415.
6. 3-Oxohexanoyl-[acp] => (3R)-3-Hydroxyhexanoyl-[acyl-carrier protein]. (3R)-3-Hydroxyhexanoyl-[acyl-carrier protein] + NADP+ <=> 3-Oxohexanoyl-[acp] + NADPH + H+ (R04953, EC 1.1.1.100). Catalysed by 3-oxoacyl-[acyl-carrier protein] reductase: K751_03425.
7. (3R)-3-Hydroxyhexanoyl-[acyl-carrier protein] => trans-Hex-2-enoyl-[acp]. (3R)-3-Hydroxyhexanoyl-[acyl-carrier protein] <=> trans-Hex-2-enoyl-[acp] + H2O (R04954, EC 4.2.1.59). Catalysed by 3-hydroxyacyl-[acyl-carrier-protein] dehydratase: K751_07605.
8. trans-Hex-2-enoyl-[acp] => Hexanoyl-[acp]. Hexanoyl-[acp] + NAD+ <=> trans-Hex-2-enoyl-[acp] + NADH + H+ (R04955, EC 1.3.1.9). Catalysed by enoyl-[acyl-carrier protein] reductase I: K751_06660. Alternatively: Hexanoyl-[acp] + NADP+ <=> trans-Hex-2-enoyl-[acp] + NADPH + H+ (R04956, EC 1.3.1.10). Catalysed by enoyl-[acyl-carrier protein] reductase I: K751_06660.
9. Hexanoyl-[acp] + Malonyl-[acyl-carrier protein] => 3-Oxooctanoyl-[acp]. Hexanoyl-[acp] + Malonyl-[acyl-carrier protein] <=> 3-Oxooctanoyl-[acp] + CO2 + Acyl-carrier protein (R04957, EC 2.3.1.179). Catalysed by 3-oxoacyl-[acyl-carrier-protein] synthase II: K751_03415.
10. 3-Oxooctanoyl-[acp] => (3R)-3-Hydroxyoctanoyl-[acyl-carrier protein]. (3R)-3-Hydroxyoctanoyl-[acyl-carrier protein] + NADP+ <=> 3-Oxooctanoyl-[acp] + NADPH + H+ (R04536, EC 1.1.1.100). Catalysed by 3-oxoacyl-[acyl-carrier protein] reductase: K751_03425.
11. (3R)-3-Hydroxyoctanoyl-[acyl-carrier protein] => trans-Oct-2-enoyl-[acp]. (3R)-3-Hydroxyoctanoyl-[acyl-carrier protein] <=> trans-Oct-2-enoyl-[acp] + H2O (R04537, EC 4.2.1.59). Catalysed by 3-hydroxyacyl-[acyl-carrier-protein] dehydratase: K751_07605.
12. trans-Oct-2-enoyl-[acp] => Octanoyl-[acp]. Octanoyl-[acp] + NAD+ <=> trans-Oct-2-enoyl-[acp] + NADH + H+ (R04958, EC 1.3.1.9). Catalysed by enoyl-[acyl-carrier protein] reductase I: K751_06660. Alternatively: Octanoyl-[acp] + NADP+ <=> trans-Oct-2-enoyl-[acp] + NADPH + H+ (R04959, EC 1.3.1.10). Catalysed by enoyl-[acyl-carrier protein] reductase I: K751_06660.
13. Octanoyl-[acp] + Malonyl-[acyl-carrier protein] => 3-Oxodecanoyl-[acp]. Octanoyl-[acp] + Malonyl-[acyl-carrier protein] <=> 3-Oxodecanoyl-[acp] + CO2 + Acyl-carrier protein (R04960, EC 2.3.1.179). Catalysed by 3-oxoacyl-[acyl-carrier-protein] synthase II: K751_03415.
14. 3-Oxodecanoyl-[acp] => (3R)-3-Hydroxydecanoyl-[acyl-carrier protein]. (3R)-3-Hydroxydecanoyl-[acyl-carrier protein] + NADP+ <=> 3-Oxodecanoyl-[acp] + NADPH (R04534, EC 1.1.1.100). Catalysed by 3-oxoacyl-[acyl-carrier protein] reductase: K751_03425.
15. (3R)-3-Hydroxydecanoyl-[acyl-carrier protein] => trans-Dec-2-enoyl-[acp]. (3R)-3-Hydroxydecanoyl-[acyl-carrier protein] <=> trans-Dec-2-enoyl-[acp] + H2O (R04535, EC 4.2.1.59). Catalysed by 3-hydroxyacyl-[acyl-carrier-protein] dehydratase: K751_07605.
16. trans-Dec-2-enoyl-[acp] => Decanoyl-[acp]. Decanoyl-[acp] + NAD+ <=> trans-Dec-2-enoyl-[acp] + NADH + H+ (R04961, EC 1.3.1.9). Catalysed by enoyl-[acyl-carrier protein] reductase I: K751_06660. Alternatively: Decanoyl-[acp] + NADP+ <=> trans-Dec-2-enoyl-[acp] + NADPH + H+ (R04962, EC 1.3.1.10). Catalysed by enoyl-[acyl-carrier protein] reductase I: K751_06660.
17. Decanoyl-[acp] + Malonyl-[acyl-carrier protein] => 3-Oxododecanoyl-[acp]. Decanoyl-[acp] + Malonyl-[acyl-carrier protein] <=> 3-Oxododecanoyl-[acp] + CO2 + Acyl-carrier protein (R04963, EC 2.3.1.179). Catalysed by 3-oxoacyl-[acyl-carrier-protein] synthase II: K751_03415.
18. 3-Oxododecanoyl-[acp] => (3R)-3-Hydroxydodecanoyl-[acyl-carrier protein]. (3R)-3-Hydroxydodecanoyl-[acyl-carrier protein] + NADP+ <=> 3-Oxododecanoyl-[acp] + NADPH + H+ (R04964, EC 1.1.1.100). Catalysed by 3-oxoacyl-[acyl-carrier protein] reductase: K751_03425.
19. (3R)-3-Hydroxydodecanoyl-[acyl-carrier protein] => trans-Dodec-2-enoyl-[acp]. (3R)-3-Hydroxydodecanoyl-[acyl-carrier protein] <=> trans-Dodec-2-enoyl-[acp] + H2O (R04965, EC 4.2.1.59). Catalysed by 3-hydroxyacyl-[acyl-carrier-protein] dehydratase: K751_07605.
20. trans-Dodec-2-enoyl-[acp] => Dodecanoyl-[acyl-carrier protein]. Dodecanoyl-[acyl-carrier protein] + NAD+ <=> trans-Dodec-2-enoyl-[acp] + NADH + H+ (R04724, EC 1.3.1.9). Catalysed by enoyl-[acyl-carrier protein] reductase I: K751_06660. Alternatively: Dodecanoyl-[acyl-carrier protein] + NADP+ <=> trans-Dodec-2-enoyl-[acp] + NADPH + H+ (R04725, EC 1.3.1.10). Catalysed by enoyl-[acyl-carrier protein] reductase I: K751_06660.
21. Dodecanoyl-[acyl-carrier protein] + Malonyl-[acyl-carrier protein] => 3-Oxotetradecanoyl-[acp]. Dodecanoyl-[acyl-carrier protein] + Malonyl-[acyl-carrier protein] <=> 3-Oxotetradecanoyl-[acp] + CO2 + Acyl-carrier protein (R04726, EC 2.3.1.179). Catalysed by 3-oxoacyl-[acyl-carrier-protein] synthase II: K751_03415.
22. 3-Oxotetradecanoyl-[acp] => (3R)-3-Hydroxytetradecanoyl-[acyl-carrier protein]. (3R)-3-Hydroxytetradecanoyl-[acyl-carrier protein] + NADP+ <=> 3-Oxotetradecanoyl-[acp] + NADPH + H+ (R04566, EC 1.1.1.100). Catalysed by 3-oxoacyl-[acyl-carrier protein] reductase: K751_03425.
23. (3R)-3-Hydroxytetradecanoyl-[acyl-carrier protein] => trans-Tetradec-2-enoyl-[acp]. (3R)-3-Hydroxytetradecanoyl-[acyl-carrier protein] <=> trans-Tetradec-2-enoyl-[acp] + H2O (R04568, EC 4.2.1.59). Catalysed by 3-hydroxyacyl-[acyl-carrier-protein] dehydratase: K751_07605.
24. trans-Tetradec-2-enoyl-[acp] => Tetradecanoyl-[acp]. Tetradecanoyl-[acp] + NAD+ <=> trans-Tetradec-2-enoyl-[acp] + NADH + H+ (R04966, EC 1.3.1.9). Catalysed by enoyl-[acyl-carrier protein] reductase I: K751_06660. Alternatively: Tetradecanoyl-[acp] + NADP+ <=> trans-Tetradec-2-enoyl-[acp] + NADPH + H+ (R04967, EC 1.3.1.10). Catalysed by enoyl-[acyl-carrier protein] reductase I: K751_06660.
25. Tetradecanoyl-[acp] + Malonyl-[acyl-carrier protein] => 3-Oxohexadecanoyl-[acp]. Tetradecanoyl-[acp] + Malonyl-[acyl-carrier protein] <=> 3-Oxohexadecanoyl-[acp] + CO2 + Acyl-carrier protein (R04968, EC 2.3.1.179). Catalysed by 3-oxoacyl-[acyl-carrier-protein] synthase II: K751_03415.
26. 3-Oxohexadecanoyl-[acp] => (3R)-3-Hydroxypalmitoyl-[acyl-carrier protein]. (3R)-3-Hydroxypalmitoyl-[acyl-carrier protein] + NADP+ <=> 3-Oxohexadecanoyl-[acp] + NADPH + H+ (R04543, EC 1.1.1.100). Catalysed by 3-oxoacyl-[acyl-carrier protein] reductase: K751_03425.
27. (3R)-3-Hydroxypalmitoyl-[acyl-carrier protein] => trans-Hexadec-2-enoyl-[acp]. (3R)-3-Hydroxypalmitoyl-[acyl-carrier protein] <=> trans-Hexadec-2-enoyl-[acp] + H2O (R04544, EC 4.2.1.59). Catalysed by 3-hydroxyacyl-[acyl-carrier-protein] dehydratase: K751_07605.
28. trans-Hexadec-2-enoyl-[acp] => Hexadecanoyl-[acp]. Hexadecanoyl-[acp] + NAD+ <=> trans-Hexadec-2-enoyl-[acp] + NADH + H+ (R04969, EC 1.3.1.9). Catalysed by enoyl-[acyl-carrier protein] reductase I: K751_06660. Alternatively: Hexadecanoyl-[acp] + NADP+ <=> trans-Hexadec-2-enoyl-[acp] + NADPH + H+ (R04970, EC 1.3.1.10). Catalysed by enoyl-[acyl-carrier protein] reductase I: K751_06660.

Fatty acid biosynthesis, initiation (module M00082, complete in this genome)
1. Acetyl-CoA => Malonyl-CoA. ATP + Acetyl-CoA + HCO3- <=> ADP + Orthophosphate + Malonyl-CoA (R00742, EC 6.4.1.2). Catalysed by acetyl-CoA carboxylase, biotin carboxylase subunit: K751_02235; acetyl-CoA carboxylase carboxyl transferase subunit alpha: K751_03410; acetyl-CoA carboxylase carboxyl transferase subunit beta: K751_08875; acetyl-CoA carboxylase biotin carboxyl carrier protein: K751_02240.
2. Malonyl-CoA => Malonyl-[acyl-carrier protein]. Malonyl-CoA + Acyl-carrier protein <=> CoA + Malonyl-[acyl-carrier protein] (R01626, EC 2.3.1.39). Catalysed by [acyl-carrier-protein] S-malonyltransferase: K751_07185.
3. From the substrate of step 1: Acetyl-CoA => Acetyl-[acyl-carrier protein]. Reaction R01624. No gene is listed for this step.
4. Acetyl-[acyl-carrier protein] + Malonyl-[acyl-carrier protein] => Acetoacetyl-[acp]. Reaction R04355 (K751_03415), as in step 1 of module M00083.
- Alternative to steps 3-4: Acetyl-CoA + Malonyl-[acyl-carrier protein] => Acetoacetyl-[acp]. Acetyl-CoA + Malonyl-[acyl-carrier protein] <=> Acetoacetyl-[acp] + CoA + CO2 (R10707, EC 2.3.1.180). Catalysed by 3-oxoacyl-[acyl-carrier-protein] synthase III: K751_06455.

Further reactions
- 3-Oxohexanoyl-CoA <=> Butanoyl-CoA + Acetyl-CoA. Acetyl-CoA + Butanoyl-CoA <=> CoA + 3-Oxohexanoyl-CoA (R01177, EC 2.3.1.9). Catalysed by acetyl-CoA C-acetyltransferase: K751_03935.
- Acetoacetyl-CoA <=> Acetyl-CoA. 2 Acetyl-CoA <=> CoA + Acetoacetyl-CoA (R00238, EC 2.3.1.9). Catalysed by acetyl-CoA C-acetyltransferase: K751_03935.
- Hexadecanoyl-[acp] => 3-Oxostearoyl-[acp]. Hexadecanoyl-[acp] + Malonyl-[acyl-carrier protein] <=> 3-Oxostearoyl-[acp] + Acyl-carrier protein + CO2 (R07762, EC 2.3.1.179). Catalysed by 3-oxoacyl-[acyl-carrier-protein] synthase II: K751_03415.
- 3-Oxostearoyl-[acp] => (3R)-3-Hydroxyoctadecanoyl-[acyl-carrier protein]. 3-Oxostearoyl-[acp] + NADPH + H+ <=> (3R)-3-Hydroxyoctadecanoyl-[acyl-carrier protein] + NADP+ (R07763, EC 1.1.1.100). Catalysed by 3-oxoacyl-[acyl-carrier protein] reductase: K751_03425.
- (3R)-3-Hydroxyoctadecanoyl-[acyl-carrier protein] => (2E)-Octadecenoyl-[acp]. (3R)-3-Hydroxyoctadecanoyl-[acyl-carrier protein] <=> (2E)-Octadecenoyl-[acp] + H2O (R07764, EC 2.3.1.-, 4.2.1.-). Catalysed by 3-hydroxyacyl-[acyl-carrier-protein] dehydratase: K751_07605.
- (2E)-Octadecenoyl-[acp] => Octadecanoyl-[acyl-carrier protein]. (2E)-Octadecenoyl-[acp] + NADH + H+ <=> Octadecanoyl-[acyl-carrier protein] + NAD+ (R07765, EC 1.3.1.9). Catalysed by enoyl-[acyl-carrier protein] reductase I: K751_06660.

Modules complete in this genome
- Fatty acid biosynthesis, initiation (M00082)
- Fatty acid biosynthesis, elongation (M00083)

Related pathways
- Citrate cycle (TCA cycle)
